# Cardiolipin Biosynthesis CL(i-15:0/i-21:0/24:0/i-24:0) (PW558727)

Organism: Mus musculus
Category: Metabolic
Propagated by homology from PW510237

## Reactions among these elements
1. Dihydroxyacetone phosphate + NADH => Glycerol 3-phosphate + NAD; catalyst: Glycerol-3-phosphate dehydrogenase [NAD(+)], cytoplasmic (Gpd1)
2. Isopentadecanoyl-CoA + Glycerol 3-phosphate => Coenzyme A + LysoPA(i-15:0/0:0); catalyst: Glycerol-3-phosphate acyltransferase

## Proteins
Glycerol-3-phosphate dehydrogenase [NAD(+)], cytoplasmic (Gpd1, P13707); Glycerol-3-phosphate dehydrogenase [NAD(+)], cytoplasmic (Gpd1, Q5DTS5); 1-Acyl-sn-glycerol-3-phosphate acyltransferase epsilon (Agpat5, Q9D1E8); 1-acyl-sn-glycerol-3-phosphate acyltransferase epsilon (Agpat5, Q8CGN6); Phosphatidate cytidylyltransferase 2 (Cds2, Q99L43); Phosphatidate cytidylyltransferase 2 (Cds2, Q6NSU1); CDP-diacylglycerol--glycerol-3-phosphate 3-phosphatidyltransferase, mitochondrial (Pgs1, Q8BHF7); CDP-diacylglycerol--glycerol-3-phosphate 3-phosphatidyltransferase, mitochondrial (Pgs1, Q8R4R7); Phosphatidylglycerophosphatase and protein-tyrosine phosphatase 1 (Ptpmt1, Q66GT5); Phosphatidylglycerophosphatase and protein-tyrosine phosphatase 1 (Ptpmt1, Q9D622); Glycerol-3-phosphate acyltransferase; Cardiolipin synthase

## Genes in the diagram
Gpam, Crls1

## Metabolites
CDP-DG(i-15:0/i-21:0); Coenzyme A; Cytidine monophosphate; Cytidine triphosphate; Dihydroxyacetone phosphate; Glycerol 3-phosphate; Hydrogen Ion; Isoheneicosanoyl-CoA; Isopentadecanoyl-CoA; LysoPA(i-15:0/0:0); NAD; NADH; PG(16:0/16:0); Phosphate; Pyrophosphate; Water

## Summary
Cardiolipin (CL) is an important component of the inner mitochondrial membrane where it constitutes about 20% of the total lipid composition. It is essential for the optimal function of numerous enzymes that are involved in mitochondrial energy metabolism (Wikipedia). Cardiolipin biosynthesis occurs mainly in the mitochondria, but there also exists an alternative synthesis route for CDP-diacylglycerol that takes place in the endoplasmic reticulum. This second route may supplement this pathway. All membrane-localized enzymes are coloured dark green in the image. First, dihydroxyacetone phosphate (or glycerone phosphate) from glycolysis is used by the cytosolic enzyme glycerol-3-phosphate dehydrogenase [NAD(+)] to synthesize sn-glycerol 3-phosphate. Second, the mitochondrial outer membrane enzyme glycerol-3-phosphate acyltransferase esterifies an acyl-group to the sn-1 position of sn-glycerol 3-phosphate to form 1-acyl-sn-glycerol 3-phosphate (lysophosphatidic acid or LPA). Third, the enzyme 1-acyl-sn-glycerol-3-phosphate acyltransferase converts LPA into phosphatidic acid (PA or 1,2-diacyl-sn-glycerol 3-phosphate) by esterifying an acyl-group to the sn-2 position of the glycerol backbone. PA is then transferred to the inner mitochondrial membrane to continue cardiolipin synthesis. Fourth, magnesium-dependent phosphatidate cytidylyltransferase catalyzes the conversion of PA into CDP-diacylglycerol. Fifth, CDP-diacylglycerol--glycerol-3-phosphate 3-phosphatidyltransferase synthesizes phosphatidylglycerophosphate (PGP). Sixth, phosphatidylglycerophosphatase and protein-tyrosine phosphatase dephosphorylates PGP to form phosphatidylglycerol (PG). Last, cardiolipin synthase catalyzes the synthesis of cardiolipin by transferring a phosphatidyl group from a second CDP-diacylglycerol to PG. It requires a divalent metal cation cofactor.